NAD metabolism in Escherichia coli 96 0428
Subsystem of AGORA2 Escherichia coli 96 0428, a genome-scale metabolic model of Escherichia coli 96 0428, version 2.01. It holds 20 reactions and 26 genes.

1. L-aspartate oxidase (ASPO1), EC 1.4.3.16
   L-aspartate + Water + O2 → Hydrogen peroxide + Ammonium + Oxaloacetate  (cytosol)
   Genes: WP_001094279.1 or BE38_RS08560
   MetaNetX MNXR81763

2. L-aspartate oxidase (ASPO5), EC 1.4.3.16
   L-aspartate + Fumarate → proton + Iminoaspartate + Succinate  (cytosol)

3. quinolinate synthase (QULNS), EC 4.1.99.-
   Dihydroxyacetone phosphate + Iminoaspartate → 2 Water + hydrogenphosphate + quinolinate(2-)  (cytosol)
   Genes: 1005410.3.1002.peg
   MetaNetX MNXR84092

4. Nicotinate-Nucleotide Diphosphorylase (Carboxylating) (NNDPR), EC 2.4.2.19
   2 proton + 5-Phospho-alpha-D-ribose 1-diphosphate + quinolinate(2-) → Carbon dioxide + Nicotinate D-ribonucleotide + Diphosphate  (cytosol)
   Genes: 1005410.3.329.peg
   Rhea 12736; KEGG R03348; MetaNetX MNXR101980

5. Nicotinate-Nucleotide Adenylyltransferase (NNATr), EC 2.7.7.1, 2.7.7.18
   ATP + proton + Nicotinate D-ribonucleotide → Deamino-NAD+ + Diphosphate  (cytosol)
   Genes: 1005410.3.923.peg
   Rhea 22863; KEGG R03005; MetaNetX MNXR101978

6. NAD synthase (nh3) (NADS1), EC 6.3.1.5, 6.3.5.1
   ATP + Deamino-NAD+ + Ammonium → AMP + proton + Nicotinamide adenine dinucleotide + Diphosphate  (cytosol)
   Genes: 1005410.3.2343.peg
   Rhea 21191; KEGG R00189; MetaNetX MNXR101897

7. NAD Synthase (Glutamine-Hydrolysing) (NADS2), EC 6.3.5.1
   ATP + Deamino-NAD+ + L-glutamine + Water → AMP + L-glutamate + proton + Nicotinamide adenine dinucleotide + Diphosphate  (cytosol)
   Genes: WP_000970087.1
   Rhea 24387; KEGG R00257; MetaNetX MNXR97678

8. Nicotinate-nucleotide dimethylbenzimidazole phosphoribosyltransferase (NNDMBRT), EC 2.4.2.21
   5,6-Dimethylbenzimidazole + Nicotinate D-ribonucleotide → N1-(5-Phospho-alpha-D-ribosyl)-5,6-dimethylbenzimidazole + proton + Nicotinate  (cytosol)
   Genes: WP_001193830.1 or BE38_RS11720
   MetaNetX MNXR3837

9. NAPRTase (NAPRT), EC 2.4.2.11
   proton + Nicotinate + 5-Phospho-alpha-D-ribose 1-diphosphate → Nicotinate D-ribonucleotide + Diphosphate  (cytosol)
   Genes: BE38_RS18400 or WP_001301736.1
   MetaNetX MNXR101910

10. Nicotinate D-Ribonucleotide Phosphohydrolase (NT5C), EC 3.1.3.-, 3.1.3.5
   Water + Nicotinate D-ribonucleotide → Nicotinate D-ribonucleoside + hydrogenphosphate  (cytosol)
   Genes: BE38_RS20660
   Rhea 30938; KEGG R03346; MetaNetX MNXR102027

11. nucleotide phosphatase (NP1_r), EC 2.4.2.1
   proton + Nicotinate + alpha-D-Ribose 1-phosphate ⇌ Nicotinate D-ribonucleoside + hydrogenphosphate  (cytosol)
   Genes: BE38_RS23225 or WP_000224877.1
   MetaNetX MNXR3856

12. L-aspartate oxidase (ASPO6), EC 1.4.3.16
   L-aspartate + O2 → Hydrogen peroxide + proton + Iminoaspartate  (cytosol)
   Genes: 1005410.3.3366.peg
   MetaNetX MNXR81767

13. NAD Kinase (NADK), EC 2.7.1.23
   ATP + Nicotinamide adenine dinucleotide → ADP + proton + Nicotinamide adenine dinucleotide phosphate  (cytosol)
   Genes: BE38_RS08395
   Rhea 18632; KEGG R00104; MetaNetX MNXR101882

14. NAD kinase (dTTP) (NADK2), EC 2.7.1.23
   dTTP + Nicotinamide adenine dinucleotide → dTDP + proton + Nicotinamide adenine dinucleotide phosphate  (cytosol)
   Genes: BE38_RS08395
   MetaNetX MNXR94325

15. NADP phosphatase (NADPPPS), EC 3.1.3.-, 3.1.3.1, 3.1.3.2
   Water + Nicotinamide adenine dinucleotide phosphate → Nicotinamide adenine dinucleotide + hydrogenphosphate  (cytosol)
   Genes: WP_001302045.1

16. nicotinamide-nucleotide adenylyltransferase (NMNAT), EC 2.7.7.1, 2.7.7.18
   ATP + proton + NMN → Nicotinamide adenine dinucleotide + Diphosphate  (cytosol)
   Genes: BE38_RS23200 or BE38_RS19935
   Rhea 21363; KEGG R00137; MetaNetX MNXR95841

17. NMN phosphatase (NMNPH), EC 3.1.3.2
   ADP + proton + NMN → ATP + N-Ribosylnicotinamide  (cytosol)
   Genes: BE38_RS23200 or BE38_RS23030
   MetaNetX MNXR4644

18. Purine-Nucleoside Phosphorylase (PNP), EC 2.4.2.-, 2.4.2.1
   hydrogenphosphate + N-Ribosylnicotinamide ⇌ proton + Nicotinamide + alpha-D-Ribose 1-phosphate  (cytosol)
   Genes: BE38_RS23225 or WP_000224877.1
   KEGG R02294; MetaNetX MNXR103048

19. nicotinamidase (NNAM), EC 3.5.1.19
   Water + Nicotinamide → Nicotinate + Ammonium  (cytosol)
   Genes: BE38_RS13070
   MetaNetX MNXR83458

20. NAD(P) transhydrogenase (B-specific) (THD1), EC 1.6.1.1
   Nicotinamide adenine dinucleotide + Nicotinamide adenine dinucleotide phosphate - reduced ⇌ Nicotinamide adenine dinucleotide - reduced + Nicotinamide adenine dinucleotide phosphate  (cytosol)
   Genes: (WP_001120807.1 or BE38_RS01545) or BE38_RS13885 or (BE38_RS13890 or WP_000014036.1)
   MetaNetX MNXR3771